AGORA 1.03 Enterococcus durans ATCC 6056: Valine, leucine, and isoleucine metabolism
Organism: Enterococcus durans ATCC 6056
11 reactions and 6 genes.

1. Isoleucine Transaminase, EC 2.6.1.42
   2-Oxoglutarate + L-isoleucine <-> 3-methyl-2-oxopentanoate + L-glutamate(1-)  (cytosol)
   Genes: 1140001.3.peg.638

2. 2-oxoisovalerate dehydrogenase (acylating; 3-methyl-2-oxopentanoate), EC 1.2.1, 1.2.1.25
   3-methyl-2-oxopentanoate + CoA + NAD+ -> 2-methylbutanoyl-CoA(4-) + CO2 + NADH  (cytosol)
   Genes: unknown gene

3. Leucine Transaminase, EC 2.6.1.42, 2.6.1.6, 2.6.1.67
   2-Oxoglutarate + L-leucine <-> 4-methyl-2-oxopentanoate + L-glutamate(1-)  (cytosol)
   Genes: 1140001.4.peg.2418

4. 2-oxoisovalerate dehydrogenase (acylating; 4-methyl-2-oxopentaoate), EC 1.2.1, 1.2.1.25
   4-methyl-2-oxopentanoate + CoA + NAD+ <-> CO2 + Isovaleryl-CoA + NADH  (cytosol)
   Genes: unknown gene

5. Valine Transaminase, EC 2.6.1.42, 2.6.1.6
   2-Oxoglutarate + L-valine <-> 3-methyl-2-oxobutanoate + L-glutamate(1-)  (cytosol)
   Genes: 1140001.3.peg.638

6. 2-oxoisovalerate dehydrogenase (acylating; 3-methyl-2-oxobutanoate), EC 1.2.1.25
   3-methyl-2-oxobutanoate + CoA + NAD+ -> CO2 + isobutyryl-CoA(4-) + NADH  (cytosol)

7. 2-Methylacetyl-CoA thiolase, EC 2.3.1.16, 2.3.1.9
   2-methylacetoacetyl-CoA(4-) + CoA -> Acetyl-CoA + Propanoyl-CoA  (cytosol)
   Genes: g.29871.CDS.2309

8. (S)-2-Aceto-2-hydroxybutanoate pyruvate-lyase (carboxylating)
   2-Oxobutanoate + Hydroxy ethyl Thiamin diphosphate <-> (S)-2-Aceto-2-hydroxybutanoate + Thiamine diphosphate  (cytosol)
   Genes: 1140001.3.peg.2208

9. pyruvatethiamin diphosphate acetaldehydetransferase
   H+ + pyruvate + Thiamine diphosphate -> CO2 + Hydroxy ethyl Thiamin diphosphate  (cytosol)
   Genes: 1140001.3.peg.2208

10. 2-Acetolactate pyruvate-lyase (carboxylating), EC 2.2.1.6
   (S)-2-Acetolactate + Thiamine diphosphate <-> Hydroxy ethyl Thiamin diphosphate + pyruvate  (cytosol)
   Genes: 1140001.3.peg.2208

11. Lipoamide synthase
   S-Acetyldihydrolipoamide + Thiamine diphosphate -> Hydroxy ethyl Thiamin diphosphate + lipoamide  (cytosol)
   Genes: g.29871.CDS.2378 and g.29871.CDS.2344

Genes: 1140001.3.peg.2208, 1140001.3.peg.638, 1140001.4.peg.2418, g.29871.CDS.2378, g.29871.CDS.2344, g.29871.CDS.2309